One subsystem of AGORA2 Enterococcus faecalis TX4000, a genome-scale metabolic model of Enterococcus faecalis TX4000, version 2.01: 33 reactions and 33 genes.

1. 5-Amino-4-imidazole carboxylate synthase
   5-Aminoimidazole + CO2 <=> 4-Amino-5-imidazolecarboxylic acid + H+  (cytosol)
   Genes: WP_002355939.1

2. alcophosphamide:NAD+ oxidoreductase
   Aldophosphamide + H+ + NADH <=> Alcophosphamide + NAD+  (cytosol)
   Genes: WP_002363992.1 or HMPREF9496_RS09415 or WP_002388614.1 or HMPREF9496_RS11535

3. 2-carboxybenzaldehyde dehydrogenase
   H2O + NAD+ + o-Formylbenzoic acid <=> 2 H+ + NADH + Phthalate  (cytosol)
   Genes: WP_002377801.1 or HMPREF9496_RS12590

4. 3-Carboxy-2-hydroxymuconate semialdehyde decarboxylase
   2-Hydroxymuconate semialdehyde + CO2 <=> 3-Carboxy-2-hydroxymuconate semialdehyde + H+  (cytosol)
   Genes: WP_002355939.1

5. Cyanohydrin benzaldehyde-lyase
   Cyanohydrin <=> hydrogen cyanide + Ketone  (cytosol)
   Genes: WP_002388302.1 or WP_002362827.1 or WP_002354907.1

6. cyclic-imide amidohydrolase (decyclicizing)
   H2O + 2,5-Pyrroledione <=> H+ + Maleamate  (cytosol)
   Genes: HMPREF9496_RS06905 or WP_002391957.1 or HMPREF9496_RS06910

7. Bis(4-chlorophenyl)methane carboxylase
   Bis(4-chlorophenyl)methane + CO2 <=> Bis(4-chlorophenyl)acetate + H+  (cytosol)
   Genes: WP_002355939.1

8. cis-3-Chloro-2-propene-1-ol:NAD+ oxidoreductase
   cis-3-Chloro-2-propene-1-ol + NAD+ <=> cis-3-Chloroallyl aldehyde + H+ + NADH  (cytosol)
   Genes: HMPREF9496_RS11535 or WP_002388614.1 or WP_002363992.1 or HMPREF9496_RS09415

9. Cyromazine hydrolase
   Cyclopropylmelamine + H2O + H+ <=> N-Cyclopropylammeline + Ammonium  (cytosol)
   Genes: HMPREF9496_RS07350

10. N-Cyclopropylammeline Hydrolase
   N-Cyclopropylammeline + H2O + H+ <=> N-Cyclopropylammelide + Ammonium  (cytosol)
   Genes: HMPREF9496_RS07350

11. N-Cyclopropylammelide Hydrolase
   N-Cyclopropylammelide + H2O + H+ <=> Cyanuric acid + Cyclopropylamine  (cytosol)
   Genes: HMPREF9496_RS07350

12. Cephalosporin-C acetylhdrolase
   Cephalosporin C + H2O <=> Acetate + Deacetylcephalosporin C + H+  (cytosol)
   Genes: WP_002385408.1

13. Dichloromethane chloride-lyase (chloride-hydrolysing)
   Dichloromethane + H2O <=> 2 Hydrochloric Acid + formaldehyde  (cytosol)
   Genes: HMPREF9496_RS06485

14. formaldehyde:NAD+ oxidoreductase (mycothiol-formylating)
   formaldehyde + Mycothiol + NAD+ <=> H+ + NADH + S-Formylmycothiol  (cytosol)
   Genes: WP_002377801.1 or HMPREF9496_RS12590

15. 5-deoxy-5-fluorocytidine aminohydrolase
   5-Deoxy-5-fluorocytidine + H2O + H+ <=> 5-Deoxy-5-fluorouridine + Ammonium  (cytosol)
   Genes: HMPREF9496_RS09800

16. N-Formimino-L-aspartate hydroxylase
   N-Formimino-L-aspartate <=> H2O + Imidazolone acetate  (cytosol)
   Genes: WP_002392100.1 or HMPREF9496_RS05350 or HMPREF9496_RS10070

17. N-Formimino-L-aspartate iminohydrolase
   H2O + N-Formimino-L-aspartate <=> N-Formyl-L-aspartate + Ammonium  (cytosol)
   Genes: HMPREF9496_RS05290

18. 5-fluorouridine monophosphate:diphosphate phospho-alpha-D-ribosyl-transferase
   5-Fluorouracil + H+ + 5-Phospho-alpha-D-ribose 1-diphosphate <=> 5-Fluorouridine monophosphate + Diphosphate  (cytosol)
   Genes: WP_002357291.1 or WP_002384438.1 or HMPREF9496_RS10830

19. 2-Hydroxy-cyclohexan-1-one amidohydrolase
   epsilon-Caprolactam + H2O <=> 6-Aminohexanoate  (cytosol)
   Genes: WP_002392100.1 or HMPREF9496_RS05350 or HMPREF9496_RS10070

20. 2-Hydroxyisophthalate Decarboxylase
   H+ + 2-Hydroxy-1,3-benzenedicarboxylic acid <=> CO2 + Salicylic acid, o-Hydroxybenzoic acid  (cytosol)
   Genes: WP_002355939.1

21. Trichloroethanol:NAD+ Oxidoreductase, EC 1.1.1.1
   Chloral Hydrate + H+ + NADH => Trichloroethanol + H2O + NAD+  (cytosol)
   Genes: HMPREF9496_RS11535 or WP_002388614.1 or WP_002363992.1 or HMPREF9496_RS09415

22. 4-Hydroxymethylsalicylaldehyde: NAD+ Oxidoreductase
   2-Hydroxy-4-hydroxymethyl-benzaldehyde + H2O + NAD+ <=> 4-Hydroxymethylsalicylate + 2 H+ + NADH  (cytosol)
   Genes: WP_002377801.1 or HMPREF9496_RS12590

23. 1-Hydroxy-2-naphthaldehyde: NAD+ Oxidoreductase
   1-Hydroxy-2-naphthaldehyde + H2O + NAD+ <=> 1-Hydroxy-2-naphthoate + 2 H+ + NADH  (cytosol)
   Genes: HMPREF9496_RS12590 or WP_002377801.1

24. 4-hydroxy-5-phenyltetrahydro-1,3-oxazin-2-one:NAD+ oxidoreductase
   4-Hydroxy-5-phenyltetrahydro-1,3-oxazin-2-one + NAD+ <=> 5-Phenyl-1,3-oxazinane-2,4-dione + H+ + NADH  (cytosol)
   Genes: HMPREF9496_RS11535 or WP_002388614.1 or HMPREF9496_RS09415 or WP_002363992.1

25. ATP:5-methyldeoxycytidine-5-phosphate phosphotransferase
   ATP + Deoxy-5-methylcytidylate <=> 5-Methyldeoxycytidine diphosphate + ADP  (cytosol)
   Genes: WP_002356761.1

26. 3-Methylsalicylaldehyde: NAD+ Oxidoreductase
   H2O + 2-Hydroxy-3-methylbenzaldehyde + NAD+ <=> 3-Methylsalicylate + 2 H+ + NADH  (cytosol)
   Genes: HMPREF9496_RS12590 or WP_002377801.1

27. 1-Naphthaldehyde: NAD+ Oxidoreductase
   1-Naphthaldehyde + H2O + NAD+ <=> alpha-Naphthoic acid + 2 H+ + NADH  (cytosol)
   Genes: HMPREF9496_RS12590 or WP_002377801.1

28. 2-Naphthaldehyde: NAD+ Oxidoreductase
   2-Naphthaldehyde + H2O + NAD+ <=> beta-Naphthoic acid + 2 H+ + NADH  (cytosol)
   Genes: HMPREF9496_RS12590 or WP_002377801.1

29. 2-phenyl-1,3-propanediol monocarbamate:NAD+ oxidoreductase
   2-Phenyl-1,3-propanediol monocarbamate + NAD+ <=> 3-Carbamoyl-2-phenylpropionaldehyde + H+ + NADH  (cytosol)
   Genes: HMPREF9496_RS11535 or HMPREF9496_RS09415 or WP_002363992.1 or WP_002388614.1

30. ATP:streptomycin 6-phosphotransferase
   ATP + Streptomycin <=> ADP + Streptomycin 6-phosphate  (cytosol)
   Genes: HMPREF9496_RS12845 or WP_002355594.1

31. trans-3-Chloro-2-propene-1-ol:NAD+ oxidoreductase
   NAD+ + trans-3-Chloro-2-propene-1-ol <=> H+ + NADH + trans-3-Chloroallyl aldehyde  (cytosol)
   Genes: WP_002363992.1 or HMPREF9496_RS09415 or WP_002388614.1 or HMPREF9496_RS11535

32. 6-thioinosine 5-monophosphate:NAD+ oxidoreductase
   6-Thioinosine 5-monophosphate + H2O + NAD+ <=> 6-Thioxanthine 5-monophosphate + H+ + NADH  (cytosol)
   Genes: WP_002355966.1

33. ATP:viomycin O-phosphotransferase
   ATP + Viomycin <=> ADP + H+ + O-Phosphoviomycin  (cytosol)
   Genes: WP_002356498.1 or HMPREF9496_RS07525 or WP_002385451.1 or WP_002355572.1 or WP_002362556.1

Genes: WP_002355939.1, WP_002363992.1, HMPREF9496_RS09415, WP_002388614.1, HMPREF9496_RS11535, WP_002377801.1, HMPREF9496_RS12590, WP_002388302.1, WP_002362827.1, WP_002354907.1, HMPREF9496_RS06905, WP_002391957.1, HMPREF9496_RS06910, HMPREF9496_RS07350, WP_002385408.1, HMPREF9496_RS06485, HMPREF9496_RS09800, WP_002392100.1, HMPREF9496_RS05350, HMPREF9496_RS10070, HMPREF9496_RS05290, WP_002357291.1, WP_002384438.1, HMPREF9496_RS10830, WP_002356761.1, HMPREF9496_RS12845, WP_002355594.1, WP_002355966.1, WP_002356498.1, HMPREF9496_RS07525, WP_002385451.1, WP_002355572.1, WP_002362556.1

Subsystem: Xenobiotics metabolism